One subsystem of Stanieria-Cyanosphaera (paromita98/RECONSTRUCTION-OF-GENOME-SCALE-METABOLIC-MODEL), a genome-scale metabolic model of Stanieria cyanosphaera: 14 reactions and 2 genes.

1. ATP:2'-deoxy-5-hydroxymethylcytidine-5'-diphosphate phosphotransferase, EC 2.7.4.6
   ATP + 2'-Deoxy-5-hydroxymethylcytidine-5'-diphosphate <-> ADP + 2'-Deoxy-5-hydroxymethylcytidine-5'-triphosphate  (cytosol)
   KEGG R00139; MetaNetX MNXR106405

2. ATP:UDP phosphotransferase, EC 2.7.4.6
   ATP + UDP <-> ADP + UTP  (cytosol)
   KEGG R00156; MetaNetX MNXR101935

3. ATP:GDP phosphotransferase, EC 2.7.4.6
   ATP + GDP <-> ADP + GTP  (cytosol)
   KEGG R00330; MetaNetX MNXR96119

4. ATP:nucleoside-diphosphate phosphotransferase, EC 2.7.4.6
   ATP + NDP <-> ADP + NTP  (cytosol)
   KEGG R00331; MetaNetX MNXR106478

5. ATP:CMP phosphotransferase, EC 2.7.4.14, 2.7.4.25
   H+ + ATP + CMP -> ADP + CDP  (cytosol)
   Genes: NC_019748_1_4052243_4050717 or NC_019748_1_4446403_4447098
   KEGG R00512; MetaNetX MNXR97047

6. ATP:CDP phosphotransferase, EC 2.7.4.6
   ATP + CDP <-> ADP + CTP  (cytosol)
   KEGG R00570; MetaNetX MNXR101936

7. ATP:IDP phosphotransferase, EC 2.7.4.6
   ATP + IDP <-> ADP + ITP  (cytosol)
   KEGG R00722; MetaNetX MNXR101941

8. ATP:dADP phosphotransferase, EC 2.7.4.6
   ATP + dADP <-> ADP + dATP  (cytosol)
   KEGG R01137; MetaNetX MNXR101940

9. ATP:dCMP phosphotransferase, EC 2.7.4.14, 2.7.4.25
   H+ + ATP + dCMP <-> ADP + dCDP  (cytosol)
   Genes: NC_019748_1_4052243_4050717 or NC_019748_1_4446403_4447098
   KEGG R01665; MetaNetX MNXR97053

10. ATP:dCDP phosphotransferase, EC 2.7.4.6
   ATP + dCDP <-> ADP + dCTP  (cytosol)
   KEGG R02326; MetaNetX MNXR101939

11. ATP:dGDP phosphotransferase, EC 2.7.4.6
   ATP + dGDP <-> ADP + dGTP  (cytosol)
   KEGG R01857; MetaNetX MNXR96118

12. ATP:dTDP phosphotransferase, EC 2.7.4.6
   ATP + dTDP <-> ADP + TTP  (cytosol)
   KEGG R02093; MetaNetX MNXR101937

13. ATP:dUDP phosphotransferase, EC 2.7.4.6
   ATP + dUDP <-> ADP + dUTP  (cytosol)
   KEGG R02331; MetaNetX MNXR101938

14. ATP:dIDP phosphotransferase, EC 2.7.4.6
   ATP + dIDP <-> ADP + dITP  (cytosol)
   KEGG R03530; MetaNetX MNXR101934

Genes: NC_019748_1_4052243_4050717, NC_019748_1_4446403_4447098

Subsystem: CMP phosphorylation